One subsystem of 1496.2355.PATRIC.KEGGprot.bhi (csbl/cdifficile_diet_interactions), a genome-scale metabolic model of an organism or community that the file does not name: 17 reactions and 25 genes.
The model file names no subsystems; reactions are grouped by the subsystem or pathway that their identifiers have in BiGG, VMH, KEGG or MetaCyc, so a group may be only a fragment of its pathway.
Identifiers like abra:BN85314460 are KEGG genes, often of other species, which seem to stand in for this genome's matching genes.

1. chitobiose N-acetylglucosaminohydrolase, EC 3.2.1.52
   Chitobiose + H2O <-> 2 N-Acetyl-beta-D-glucosamine  (cytosol)
   Genes: abra:BN85314460

2. Protein-N(pai)-phosphohistidine:sugar N(pai)-phosphotransferase, EC 2.7.1.69
   N-Acetyl-beta-D-glucosamine + Protein N-pros-phosphohistidine <-> N-Acetyl-D-glucosamine 6-phosphate + Protein histidine  (cytosol)
   Genes: cdc:CD196_2881

3. N-Acetyl-D-glucosamine-6-phosphate amidohydrolase, EC 3.5.1.25
   N-Acetyl-D-glucosamine 6-phosphate + H2O <-> Acetate + D-Glucosamine phosphate  (cytosol)
   Genes: mrub:DEO27_009135 or cdf:CD630_34530 or cdc:CD196_0886 or tto:Thethe_02000

4. D-Glucosamine-6-Phosphate Aminohydrolase (Ketol Isomerizing), EC 3.5.99.6
   H2O + D-Glucosamine phosphate <-> NH3 + 6-O-phosphonato-beta-D-fructofuranose  (cytosol)
   Genes: cdf:CD630_10110

5. Phosphoglucosamine Mutase, EC 5.4.2.10
   D-Glucosamine phosphate <-> D-Glucosamine1-phosphate  (cytosol)
   Genes: cdf:CD630_01190

6. Glucosamine-1-Phosphate N-Acetyltransferase, EC 2.3.1.157
   D-Glucosamine1-phosphate + Acetyl-CoA -> CoA + H+ + N-Acetyl-D-glucosamine1-phosphate  (cytosol)
   Genes: cdf:CD630_35150

7. Udp-N-Acetylglucosamine Diphosphorylase, EC 2.7.7.23
   UTP + N-Acetyl-D-glucosamine1-phosphate <-> UDP-N-acetylglucosamine + PPi  (cytosol)
   Genes: cdf:CD630_35150

8. Udp-N-Acetylglucosamine Hydro-Lyase (Inverting; Udp-2-Acetamido-2,6-Dideoxy-Beta-L-Arabino-Hexos-4-Ulose-Forming), EC 4.2.1.115
   UDP-N-acetylglucosamine -> UDP-2-acetamido-2,6-dideoxy-beta-L-arabino-4-hexulose + H2O  (cytosol)
   Genes: gah:GAH_01467

9. Phosphoenolpyruvate:Udp-N-Acetyl-D-Glucosamine 1-Carboxyvinyl-Transferase, EC 2.5.1.7
   UDP-N-acetylglucosamine + Phosphoenolpyruvate -> UDP-N-acetylglucosamine enolpyruvate + Phosphate  (cytosol)
   Genes: sox:TM7x_02965 or pdc:CDIF630_00239

10. UDP-N-acetylmuramate:NADP+ oxidoreductase, EC 1.1.1.158, 1.3.1.98
   UDP-MurNAc + NADP <-> UDP-N-acetylglucosamine enolpyruvate + NADPH + H+  (cytosol)
   Genes: cdf:CD630_34020

11. UDP-N-acetylmuramate:NADP+ oxidoreductase, EC 1.1.1.158, 1.3.1.98
   UDP-MurNAc + NAD <-> NADH + H+ + UDP-N-acetylglucosamine enolpyruvate  (cytosol)
   Genes: cdf:CD630_34020

12. UDP-N-acetyl-D-glucosamine 2-epimerase, EC 5.1.3.14
   UDP-N-acetylglucosamine <-> UDP-N-acetyl-D-mannosamine  (cytosol)
   Genes: cdf:CD630_10330

13. Atp:D-Glucosamine 6-Phosphotransferase, EC 2.7.1.1, 2.7.1.8
   GLUM + ATP <-> ADP + H+ + D-Glucosamine phosphate  (cytosol)
   Genes: soh:D1869_12900 or palb:EJC50_28960

14. N-Acetyl-D-glucosamine 6-phosphate 2-epimerase, EC 5.1.3.9
   N-Acetyl-D-glucosamine 6-phosphate <-> N-Acetylmannosamine 6-phosphate  (cytosol)
   Genes: noe:CLI64_15455 or cdf:CD630_22410 or len:LEP3755_23670

15. N-Acetylmuramate 6-Phosphate Hydro-Lyase (N-Acetyl-D-Glucosamine 6-Phosphate Forming), EC 4.2.1.126
   2-acetamido-3-O-[(1R)-1-carboxylatoethyl]-2-deoxy-6-O-phosphonato-beta-D-glucopyranose + H2O <-> D-Lactate + N-Acetyl-D-glucosamine 6-phosphate  (cytosol)
   Genes: cdf:CD630_30460

16. Protein-N(pai)-phosphohistidine:sugar N(pai)-phosphotransferase, EC 2.7.1.69
   N-Acetylmuramate + Protein N-pros-phosphohistidine <-> 2-acetamido-3-O-[(1R)-1-carboxylatoethyl]-2-deoxy-6-O-phosphonato-beta-D-glucopyranose + Protein histidine  (cytosol)
   Genes: cdf:CD630_31030 or cdc:CD196_2357 or pdc:CDIF630_03341 or cdf:CD630_30270

17. N-Acetylneuraminate pyruvate-lyase (N-acetyl-D-mannosamine-forming), EC 4.1.3.3
   5-acetamido-3,5-dideoxy-D-glycero-beta-D-galacto-non-2-ulopyranosonate <-> N-Acetyl-D-mannosamine + Pyruvate  (cytosol)
   Genes: cdf:CD630_22400

Genes: abra:BN85314460, mrub:DEO27_009135, cdf:CD630_34530, cdc:CD196_0886, tto:Thethe_02000, cdf:CD630_35150, gah:GAH_01467, noe:CLI64_15455, cdf:CD630_22410, len:LEP3755_23670, cdf:CD630_34020, sox:TM7x_02965, pdc:CDIF630_00239, cdf:CD630_31030, cdc:CD196_2357, pdc:CDIF630_03341, cdf:CD630_30270, cdf:CD630_10110, cdf:CD630_10330, cdc:CD196_2881, cdf:CD630_01190, cdf:CD630_22400, cdf:CD630_30460, soh:D1869_12900, palb:EJC50_28960

Subsystem: Amino sugar and nucleotide sugar metabolism